Methionine and cysteine metabolism in Streptococcus mutans N66
Subsystem of AGORA2 Streptococcus mutans N66, a genome-scale metabolic model of Streptococcus mutans N66, version 2.01. It holds 25 reactions and 33 genes.

- O-Acetyl-L-homoserine + Reduced thioredoxin + thiosulfate(2-) <=> Acetate + H+ + L-homocysteine + Sulfite + Oxidized thioredoxin in the cytosol. O-Acetyl-L-homoserine acetate-lyase (EC 2.5.1.49), encoded by WP_002262176.1 or SMU76_RS06055. MetaNetX MNXR93985.
- O-Acetyl-L-serine + Reduced thioredoxin + thiosulfate(2-) <=> Acetate + L-cysteine + H+ + Sulfite + Oxidized thioredoxin in the cytosol. cysteine synthase (Thiosulfate) (EC 2.5.1.47), encoded by SMU76_RS02370. MetaNetX MNXR82091.
- L-cysteine + H2O => Hydrogen sulfide + Ammonium + Pyruvate in the cytosol. Cysteine Desulfhydrase (EC 4.4.1.1), encoded by WP_032497620.1 or SMU76_RS05145. MetaNetX MNXR82085.
- O-Acetyl-L-homoserine + Hydrogen sulfide => Acetate + H+ + L-homocysteine in the cytosol. O-acetylhomoserine (thiol)-lyase (EC 2.5.1.49), encoded by 857124.3.764.peg. MetaNetX MNXR30666.
- S-Adenosyl-L-homocysteine + H2O <=> Adenosine + L-homocysteine in the cytosol. Adenosylhomocysteinase (EC 3.3.1.1), encoded by WP_002265790.1 or WP_002268947.1. MetaNetX MNXR578.
- L-homocysteine + L-serine => L-cystathionine + H2O in the cytosol. Cystathionine Beta-Synthase (EC 4.2.1.22), encoded by 857124.3.1518_5.peg. Rhea 10115; KEGG R01290; MetaNetX MNXR97019.
- L-cystathionine + H2O => L-homocysteine + Ammonium + Pyruvate in the cytosol. cystathionine b-lyase (EC 4.4.1.8), encoded by 857124.3.1372_12.peg. MetaNetX MNXR93712.
- S-Adenosyl-L-methionine + L-homocysteine => S-Adenosyl-L-homocysteine + H+ + L-methionine in the cytosol. homocysteine S-methyltransferase (EC 2.1.1.10), encoded by 857124.3.35.peg. MetaNetX MNXR2929.
- 5 Methyltetrahydropteroyltri L glutamate + S-Adenosyl-L-homocysteine + H+ <=> S-Adenosyl-L-methionine + Tetrahydropteroyltri L glutamate in the cytosol. Methyltransferase (EC 2.1.1.-), encoded by SMU76_RS06925 or WP_002266236.1 or SMU76_RS05095. MetaNetX MNXR29256.
- 3 S-Adenosyl-L-methionine <=> 3 5-Methylthioadenosine + 4 H+ + Nicotianamine in the cytosol. S-adenosyl-L-methionine:S-adenosyl-L-methionine 3-amino-3-carboxypropyltransferase, encoded by SMU76_RS02370.
- S-Adenosyl-L-homocysteine + H2O <=> Adenine + S-Ribosyl-L-homocysteine in the cytosol. S-adenosylhomocysteine nucleosidase reversible (EC 3.2.2.9), encoded by SMU76_RS02105 and SMU76_RS02105. MetaNetX MNXR579.
- S-Ribosyl-L-homocysteine => 4,5-dihydroxy-2,3-pentanedione + L-homocysteine in the cytosol. S-ribosylhomocysteine cleavage enzyme (EC 4.4.1.21), encoded by WP_002263047.1 or SMU76_RS02465. MetaNetX MNXR4623.
- L-homocysteine + S-Methyl-L-methionine => H+ + 2 L-methionine in the cytosol. Homocysteine Methyltransferase (EC 2.1.1.10), encoded by mmuM [WP_002264316.1] or SMU76_RS09620. MetaNetX MNXR2930.
- ATP + H2O + L-methionine => S-Adenosyl-L-methionine + phosphate + Diphosphate in the cytosol. Methionine Adenosyltransferase (EC 2.5.1.6), encoded by SMU76_RS00750. Rhea 21083; KEGG R00177; MetaNetX MNXR101407.
- L-Methionine Sulfoxide + Reduced thioredoxin <=> H2O + L-methionine + Oxidized thioredoxin in the cytosol. L-methionine-S-oxide reductase, reversible (EC 1.8.4.13, 1.8.4.14), encoded by SMU76_RS01945. MetaNetX MNXR83306.
- 5 Methyltetrahydropteroyltri L glutamate + L-homocysteine => L-methionine + Tetrahydropteroyltri L glutamate in the cytosol. 5 methyltetrahydropteroyltriglutamate homocysteine S methyltransferase (EC 2.1.1.14), encoded by 857124.3.585_18.peg or 857124.3.959_18.peg. MetaNetX MNXR7613.
- 3-Sulfolactate <=> H+ + Pyruvate + Sulfite in the cytosol. 3-sulfolactate bisulfite-lyase, encoded by WP_002262786.1 or SMU76_RS01855.
- L-cysteine + O-Succinyl-L-homoserine <=> L-cystathionine + H+ + Succinate in the cytosol. O-succinylhomoserine lyase reversible (EC 4.2.99.9), encoded by SMU76_RS03055 or WP_002262596.1. MetaNetX MNXR15065.
- O-Acetyl-L-serine + Hydrogen sulfide => Acetate + L-cysteine + H+ in the cytosol. cysteine synthase (EC 2.5.1.47), encoded by 857124.3.1518_5.peg. MetaNetX MNXR30965.
- O-Acetyl-L-homoserine + L-cysteine => Acetate + L-cystathionine + H+ in the cytosol. O-Acetyl-L-homoserine succinate-lyase (adding cysteine) (EC 2.5.1.48), encoded by 857124.3.1373.peg. MetaNetX MNXR79604.
- Hydrogen sulfide + O-Succinyl-L-homoserine => H+ + L-homocysteine + Succinate in the cytosol. O-succinylhomoserine lyase (H2S), irreversible (EC 4.2.99.9), encoded by SMU76_RS06055. MetaNetX MNXR32404.
- L-homoserine + Succinyl-CoA => CoA + O-Succinyl-L-homoserine in the cytosol. homoserine O-succinyltransferase (EC 2.3.1.46), encoded by 857124.3.938.peg. MetaNetX MNXR3051.
- H2O + O-Succinyl-L-homoserine => 2-Oxobutanoate + H+ + Ammonium + Succinate in the cytosol. O-succinylhomoserine lyase (elimination), encoded by SMU76_RS03055 or WP_002262596.1.
- 3-Mercaptolactate + NAD+ <=> H+ + 3-mercaptopyruvate + NADH in the cytosol. 3-Mercaptolactate:NAD+ Oxidoreductase (EC 1.1.1.27), encoded by I6L88_RS03870 [WP_002262228.1] or SMU76_RS06315. MetaNetX MNXR69411.
- Acetyl-CoA + L-serine => O-Acetyl-L-serine + CoA in the cytosol. Serine acetyltransferase (EC 2.3.1.30), encoded by 857124.3.1098_3.peg or 857124.3.1157_1.peg. MetaNetX MNXR4808.

Genes: SMU76_RS06925, WP_002266236.1, SMU76_RS05095, WP_002265790.1, WP_002268947.1, SMU76_RS02105, 857124.3.764.peg, WP_002262176.1, SMU76_RS06055, SMU76_RS02370, WP_032497620.1, SMU76_RS05145, 857124.3.1518_5.peg, 857124.3.1372_12.peg, 857124.3.35.peg, mmuM, SMU76_RS09620, 857124.3.938.peg, I6L88_RS03870, SMU76_RS06315, SMU76_RS00750, 857124.3.1373.peg, SMU76_RS01945, 857124.3.585_18.peg, 857124.3.959_18.peg, WP_002263047.1, SMU76_RS02465, 857124.3.1098_3.peg, 857124.3.1157_1.peg, SMU76_RS03055, WP_002262596.1, WP_002262786.1, SMU76_RS01855